AGORA2 Mycobacterium abscessus M93: Sulfur metabolism
Organism: Mycobacterium abscessus M93
9 reactions and 22 genes.
Reactions are grouped by the subsystem they have in other AGORA2 strains.

reaction | equation | compartment | EC | gene rule | PMID
Adenosine phosphosulfate reductase (Menaquinol) | Menaquinol 8 + Phosphoadenosine phosphosulfate => 2 H+ + Menaquinone 8 + adenosine 3,5-bismonophosphate(4-) + Sulfite | cytoplasm | 1.8.4.8 | 1149134.5.4056_12.peg | -
AMP,sulfite:(FAD) oxidoreductase | AMP + FAD + 2 H+ + Sulfite <=> 5-adenylyl sulfate(2-) + FADH2 | cytoplasm | 1.8.99.2 | OUW_RS00370 and OUW_RS00390 | -
Sulfite reductase (ferredoxin) | 3 Oxidized ferredoxin + 3 H2O + Hydrogen sulfide <=> 3 Reduced ferredoxin + 2 H+ + Sulfite | cytoplasm | 1.8.7.1 | OUW_RS04500 | -
sulfite reductase (NADPH2) | 5 H+ + 3 NADPH + Sulfite => 3 H2O + Hydrogen sulfide + 3 NADP+ | cytoplasm | 1.8.1.2 | 1149134.5.230_15.peg or 1149134.5.236_15.peg or 1149134.5.4057_16.peg | -
Sulfate adenyltransferase | ATP + GTP + H2O + sulfate => 5-adenylyl sulfate(2-) + GDP + phosphate + Diphosphate | cytoplasm | 2.7.7.4 | (OUW_RS01455 or OUW_RS05110 or OUW_RS04515) and (OUW_RS04510 or OUW_RS05105 or OUW_RS01450) | -
Taurine dioxygenase | 2-Oxoglutarate + O2 + Taurine => Aminoacetaldehyde + CO2 + H+ + Sulfite + Succinate | cytoplasm | 1.14.11.17 | OUW_RS00135 or OUW_RS01585 | -
FMN-dependent monooxygenase taurine | Reduced FMN + O2 + Taurine => Aminoacetaldehyde + FMN + H2O + H+ + Sulfite | cytoplasm | - | OUW_RS17115 or OUW_RS20890 | -
AMP,sulfite:thioredoxin-disulfide oxidoreductase(adenosine-5-phosphosulfate-forming) | H2O + Phosphoadenosine phosphosulfate + Reduced thioredoxin => AMP + 2 H+ + phosphate + Sulfite + Oxidized thioredoxin | cytoplasm | 1.8.4.10 | OUW_RS04505 and OUW_RS04505 | -
Thioredoxin reductase (EC 1.8.1.9) | H+ + NADPH + Oxidized thioredoxin <=> NADP+ + Reduced thioredoxin | cytoplasm | 1.8.1.9 | OUW_RS11580 or OUW_RS11585 or OUW_RS15510 or OUW_RS15505 | -

Genes: OUW_RS00370, OUW_RS00390, 1149134.5.4056_12.peg, OUW_RS04500, OUW_RS04505, OUW_RS01455, OUW_RS05110, OUW_RS04515, OUW_RS04510, OUW_RS05105, OUW_RS01450, 1149134.5.230_15.peg, 1149134.5.236_15.peg, 1149134.5.4057_16.peg, OUW_RS00135, OUW_RS01585, OUW_RS17115, OUW_RS20890, OUW_RS11580, OUW_RS11585, OUW_RS15510, OUW_RS15505